Cardiolipin Biosynthesis CL(15:0/18:0/18:2(9Z,12Z)/20:4(5Z,8Z,11Z,14Z)) (SMP0097972, PW098995)

Organism: Drosophila melanogaster
Category: Metabolite Pathway / Metabolic

Steps
1. NADH + Dihydroxyacetone phosphate + Hydrogen Ion => NAD + Glycerol 3-phosphate; catalyst: Glycerol-3-phosphate dehydrogenase [NAD(+)], cytoplasmic (Gpdh)
2. Pentadecanoyl-CoA + Glycerol 3-phosphate => Coenzyme A + LPA(15:0/0:0); catalyst: BcDNA.GH07066 (mino)
3. Stearoyl-CoA + LPA(15:0/0:0) => PA(15:0/18:0) + Coenzyme A; catalyst: 1-acyl-sn-glycerol-3-phosphate acyltransferase (Agpat1)
4. Transport: PA(15:0/18:0) [Mitochondrial Outer Membrane] => PA(15:0/18:0) [Mitochondrial Inner Membrane]
5. PA(15:0/18:0) + Cytidine triphosphate => CDP-DG(15:0/18:0) + Pyrophosphate; catalyst: Phosphatidate cytidylyltransferase (CdsA-RA); EC 2.7.7.41
6. CDP-DG(15:0/18:0) + Glycerol 3-phosphate => Cytidine monophosphate + PGP(15:0/18:0); catalyst: CDP-diacylglycerol--glycerol-3-phosphate 3-phosphatidyltransferase (PL D); EC 2.7.8.5
7. Water + PGP(15:0/18:0) => PG(15:0/18:0) + Phosphate; catalyst: Phosphatidylglycerophosphatase and protein-tyrosine phosphatase 1 (PTPMT1)
8. CDP-DG(18:2(9Z,12Z)/20:4(5Z,8Z,11Z,14Z)) + PG(15:0/18:0) => Cytidine monophosphate + CL(15:0/18:0/18:2(9Z,12Z)/20:4(5Z,8Z,11Z,14Z)); catalyst: Probable cardiolipin synthase (CMP-forming) (CLS)

Linked pathways
Glycolysis via Dihydroxyacetone phosphate

Proteins
Phosphatidate cytidylyltransferase (CdsA-RA, B6IDT4); BcDNA.GH07066 (mino, Q9Y137); 1-acyl-sn-glycerol-3-phosphate acyltransferase (Agpat1, Q9VYJ4); Glycerol-3-phosphate dehydrogenase [NAD(+)], cytoplasmic (Gpdh, Q9VML0); CDP-diacylglycerol--glycerol-3-phosphate 3-phosphatidyltransferase (PL D, Q9VE36); Phosphatidylglycerophosphatase and protein-tyrosine phosphatase 1 (PTPMT1, Q9VCI6); Probable cardiolipin synthase (CMP-forming) (CLS, Q9VBN4)

Metabolites
CDP-DG(15:0/18:0); CDP-DG(18:2(9Z,12Z)/20:4(5Z,8Z,11Z,14Z)); CL(15:0/18:0/18:2(9Z,12Z)/20:4(5Z,8Z,11Z,14Z)); Coenzyme A; Cytidine monophosphate; Cytidine triphosphate; Dihydroxyacetone phosphate; Glycerol 3-phosphate; Hydrogen Ion; LPA(15:0/0:0); NAD; NADH; PA(15:0/18:0); PG(15:0/18:0); PGP(15:0/18:0); Pentadecanoyl-CoA; Phosphate; Pyrophosphate; Stearoyl-CoA; Water

Description
Cardiolipin (CL) is an important component of the inner mitochondrial membrane where it constitutes about 20% of the total lipid composition. It is essential for the optimal function of numerous enzymes that are involved in mitochondrial energy metabolism (Wikipedia). Cardiolipin biosynthesis occurs mainly in the mitochondria, but there also exists an alternative synthesis route for CDP-diacylglycerol that takes place in the endoplasmic reticulum. This second route may supplement this pathway. All membrane-localized enzymes are coloured dark green in the image. First, dihydroxyacetone phosphate (or glycerone phosphate) from glycolysis is used by the cytosolic enzyme glycerol-3-phosphate dehydrogenase [NAD(+)] to synthesize sn-glycerol 3-phosphate. Second, the mitochondrial outer membrane enzyme glycerol-3-phosphate acyltransferase esterifies an acyl-group to the sn-1 position of sn-glycerol 3-phosphate to form 1-acyl-sn-glycerol 3-phosphate (lysophosphatidic acid or LPA). Third, the enzyme 1-acyl-sn-glycerol-3-phosphate acyltransferase converts LPA into phosphatidic acid (PA or 1,2-diacyl-sn-glycerol 3-phosphate) by esterifying an acyl-group to the sn-2 position of the glycerol backbone. PA is then transferred to the inner mitochondrial membrane to continue cardiolipin synthesis. Fourth, magnesium-dependent phosphatidate cytidylyltransferase catalyzes the conversion of PA into CDP-diacylglycerol. Fifth, CDP-diacylglycerol--glycerol-3-phosphate 3-phosphatidyltransferase synthesizes phosphatidylglycerophosphate (PGP). Sixth, phosphatidylglycerophosphatase and protein-tyrosine phosphatase dephosphorylates PGP to form phosphatidylglycerol (PG). Last, cardiolipin synthase catalyzes the synthesis of cardiolipin by transferring a phosphatidyl group from a second CDP-diacylglycerol to PG. It requires a divalent metal cation cofactor.

References
PMID 21676256, PMID 22409430, PMID 21985965, PMID 10731132, PMID 12537568, PMID 12537572